Polyprenyl Metabolism in an organism or community that the file does not name
Subsystem of SRR9220579.asm1 (Gibbons-Lab/2021_microbiome_course_data), a genome-scale metabolic model of an organism or community that the file does not name. It holds 6 reactions and 4 genes.
The model file names no subsystems; reactions are grouped by the subsystem or pathway that their identifiers have in BiGG, VMH, KEGG or MetaCyc, so a group may be only a fragment of its pathway.

1. HMEDS
   2-C-methyl-D-erythritol 2,4-cyclodiphosphate + 2 Reduced ferredoxin → 2 Oxidized ferredoxin + H2O + Hmbpp c  (cytosol)
   Genes: k141_1141_11

2. HMEDR
   2 H+ + Hmbpp c + Nicotinamide adenine dinucleotide - reduced → H2O + Isopentenyl diphosphate + Nicotinamide adenine dinucleotide  (cytosol)
   Genes: k141_1715_82

3. Decaprenyl synthase (DPPS), EC 2.5.1.91
   Farnesyl diphosphate + 7 Isopentenyl diphosphate → All trans Decaprenyl diphosphate + 7 Diphosphate  (cytosol)
   Genes: k141_1713_39 or k141_882_35
   Rhea 27802, 27803; KEGG R09249; MetaNetX MNXR97778

4. Undecaprenyl-diphosphate synthase (UDPDPS)
   All trans Decaprenyl diphosphate + Isopentenyl diphosphate + H+ → Diphosphate + Undecaprenyl diphosphate  (cytosol)
   Genes: k141_1713_39
   MetaNetX MNXR105052

5. IPDPUDCT
   Geranylgeranyl diphosphate + 7 Isopentenyl diphosphate + H+ → 7 Diphosphate + Undecaprenyl diphosphate  (cytosol)
   Genes: k141_1713_39

6. 2C-methyl-D-erythritol 2,4 cyclodiphosphate dehydratase (MECDPDH)
   2-C-methyl-D-erythritol 2,4-cyclodiphosphate + H+ → 1-hydroxy-2-methyl-2-(E)-butenyl 4-diphosphate + H2O  (cytosol)
   Genes: k141_1141_11
   MetaNetX MNXR101447

Genes: k141_1713_39, k141_882_35, k141_1715_82, k141_1141_11